One subsystem of Model Exported from COBRA Toolbox (h-escoffier/MetabolicMediaLibrary), a genome-scale metabolic model of Homo sapiens: 9 reactions and 207 genes.

1. HMR_7616, EC 1.8.1.4
   L-Tyrosine => H2O + Protein-Tyrosine  (cytoplasm)

2. Receptor Protein-Tyrosine Kinase, EC 2.7.10.1, 2.7.10.2, 2.7.12.1, 2.7.12.2
   ATP + Protein-Tyrosine => ADP + Protein Tyrosine Phosphate  (cytoplasm)
   Genes: FGR or MATK or DYRK4 or BTK or FYN or CLK1 or INSRR or MUSK or MAP2K3 or FLT4 or EPHA3 or ROS1 or STYK1 or TNK2 or LTK or ERBB3 or MAP2K4 or TIE1 or FGFR2 or FGFR3 or TESK2 or EPHA8 or TXK or MAP2K7 or FGFR1 or EPHA6 or TYRO3 or JAK2 or ABL1 or PTK6 or HCK or BMX or FLT1 or CSK or DYRK1B or TYK2 or JAK3 or MET or EPHB6 or TESK1 or MAP2K6 or FRK or PTK7 or TTK or CLK4 or ITK or PDGFRB or ZAP70 or EPHA4 or TEK or PTK2B or FLT3 or SRMS or MAP2K2 or DYRK2 or KDR or EPHB2 or PDGFRA or EPHA7 or TEC or BLK or MAP2K5 or IGF1R or NTRK3 or ERBB2 or LMTK3 or EPHA2 or ABL2 or DYRK3 or EPHA5 or EGFR or EPHA1 or NTRK2 or FER or MERTK or EPHB1 or KIT or DYRK1A or FGFR4 or JAK1 or DDR2 or RYK or MST1R or LMTK2 or SYK or RET or AXL or SPRYD3 or PBK or MAP2K1 or ROR2 or PTK2 or ALK or INSR or PEAK1 or TNK1 or YES1 or CLK2 or ERBB4 or CLK3 or PRAG1 or FES or CSF1R or EPHB3 or LCK or EPHA10 or ROR1 or EPHB4 or SRC or NTRK1 or DDR1 or INSL3 or LYN
   KEGG R02584

3. Protein-Tyrosine-Phosphate Phosphohydrolase, EC 3.1.3.48
   H2O + Protein Tyrosine Phosphate => Orthophosphate + Protein-Tyrosine  (cytoplasm)
   Genes: PTPRN or PTPRU or EYA2 or PTPN3 or PTPN21 or PTPN18 or PTPN23 or CDC14A or DUSP13B or PTPRH or PTPRC or CDC14B or DUSP12 or SSH1 or PTPN4 or MTMR3 or CDKN3 or CDC25B or EYA1 or PTPRS or PTPRZ1 or DUSP3 or PTPMT1 or PTPN5 or DUSP16 or PTPN6 or PTP4A1 or EYA4 or EPM2A or DUSP22 or DNAJC6 or DUSP1 or DUSP4 or PTPRB or PTPN12 or STYXL1 or DUSP9 or PTPRE or PTPRA or DUSP26 or PTPN22 or DUSP5 or DUSP6 or SSH2 or PTPRF or DUSP10 or ACP1 or PTPN7 or DUSP11 or PTPRG or PTPRJ or DUSP15 or PTPRO or PTPN14 or PTPRK or PTPRR or PTPRD or PTPRN2 or DUSP2 or PTPDC1 or EYA3 or CDC25C or DUSP23 or DUSP14 or DUSP19 or PTPN13 or CDC25A or DUSP7 or TPTE or DUSP18 or PTPN9 or FRMPD2 or SSH3 or PTPRM or PTPN2 or PTPN11 or PTP4A2 or PTP4A3 or DUSP8 or DUSP28 or DUSP29 or DUSP21 or PTPRT or PTPN1 or STYXL2 or CHMP4A
   KEGG R02585

4. 3'-Phosphoadenylylsulfate:Protein-Tyrosine O-Sulfotransferase, EC 2.8.2.20
   3'-Phosphoadenylyl Sulfate + Protein-Tyrosine <=> Adenosine 3,5-Bismonophosphate + Protein-Tyrosine-O-Sulfate  (cytoplasm)
   Genes: TPST2 or TPST1
   KEGG R02586

5. [Protein ADP-Ribosylarginine] Hydrolase, EC 3.2.2.19
   H2O + Protein-Omega-N-(Adenosine-5'-Diphosphate-D-Ribosyl)-L-Arginine => Adenosine-5'-Diphosphate-Ribose + Protein-L-Arginine  (cytoplasm)
   Genes: ADPRH
   KEGG R07626

6. Protein Arginine Iminohydrolase, EC 3.5.3.15
   H2O + H+ + Protein-L-Arginine => Ammonium + Protein L-Citrulline  (cytoplasm)
   Genes: PADI2 or PADI3 or PADI1 or PADI4 or PADI6
   KEGG R02621

7. HMR_9735, EC 1.1.1.11
   H2O + Protein L-Citrulline => L-Citrulline  (cytoplasm)

8. [Protein ADP-Ribosylarginine] Hydrolase, EC 3.2.2.19
   H2O + N(Omega)-(Adenosine-5'-Diphosphate-D-Ribosyl)-L-Arginine => Adenosine-5'-Diphosphate-Ribose + L-Arginine  (cytoplasm)
   Genes: ADPRH
   KEGG R01886

9. HMR_7621, EC 2.3.1.181
   L-Arginine => H2O + H+ + Protein-L-Arginine  (cytoplasm)

Subsystem: Protein modification